# Microbial metabolism in diverse environments - Sanguibacter keddieii (part 1 of 2)
KEGG pathway ske01120
Organism: Sanguibacter keddieii (Prokaryotes > Bacteria > Actinomycetota > Sanguibacter)
Projected from a reference pathway through KEGG orthologs, so not all of it need apply to this organism.
Class: Pathway map

[Pentose phosphate pathway (Pentose phosphate cycle) (module M00004, complete in this genome)]
1) beta-D-Glucose 6-phosphate <=> D-Glucono-1,5-lactone 6-phosphate. beta-D-Glucose 6-phosphate + NADP+ <=> D-Glucono-1,5-lactone 6-phosphate + NADPH + H+ (R02736, EC 1.1.1.363, 1.1.1.49). Catalysed by glucose-6-phosphate 1-dehydrogenase: Sked_19960. Alternatively: beta-D-Glucose 6-phosphate + NAD+ <=> D-Glucono-1,5-lactone 6-phosphate + NADH + H+ (R10907, EC 1.1.1.363). Catalysed by glucose-6-phosphate 1-dehydrogenase: Sked_19960.
2) D-Glucono-1,5-lactone 6-phosphate <=> 6-Phospho-D-gluconate. D-Glucono-1,5-lactone 6-phosphate + H2O <=> 6-Phospho-D-gluconate (R02035, EC 3.1.1.31). Catalysed by 6-phosphogluconolactonase: Sked_19980.
3) 6-Phospho-D-gluconate <=> D-Ribulose 5-phosphate. 6-Phospho-D-gluconate + NADP+ <=> D-Ribulose 5-phosphate + CO2 + NADPH + H+ (R01528, EC 1.1.1.44). Catalysed by 6-phosphogluconate dehydrogenase: Sked_00030, Sked_16410. Alternatively: 6-Phospho-D-gluconate + NAD+ <=> D-Ribulose 5-phosphate + CO2 + NADH + H+ (R10221, EC 1.1.1.343). Catalysed by 6-phosphogluconate dehydrogenase: Sked_00030, Sked_16410.
4) D-Ribulose 5-phosphate <=> D-Xylulose 5-phosphate (R01529, EC 5.1.3.1). Catalysed by ribulose-phosphate 3-epimerase: Sked_18110.
5) From the product of step 3: D-Ribulose 5-phosphate <=> D-Ribose 5-phosphate. D-Ribose 5-phosphate <=> D-Ribulose 5-phosphate (R01056, EC 5.3.1.6). Catalysed by ribose 5-phosphate isomerase B: Sked_24510.
6) D-Ribose 5-phosphate + D-Xylulose 5-phosphate <=> Sedoheptulose 7-phosphate + D-Glyceraldehyde 3-phosphate. Sedoheptulose 7-phosphate + D-Glyceraldehyde 3-phosphate <=> D-Ribose 5-phosphate + D-Xylulose 5-phosphate (R01641, EC 2.2.1.1). Catalysed by transketolase: Sked_19940.
7) Sedoheptulose 7-phosphate + D-Glyceraldehyde 3-phosphate <=> D-Erythrose 4-phosphate + D-Fructose 6-phosphate (R08575, EC 2.2.1.2). Catalysed by transaldolase: Sked_19950.
8) D-Erythrose 4-phosphate + D-Xylulose 5-phosphate <=> D-Fructose 6-phosphate + D-Glyceraldehyde 3-phosphate. D-Fructose 6-phosphate + D-Glyceraldehyde 3-phosphate <=> D-Erythrose 4-phosphate + D-Xylulose 5-phosphate (R01067, EC 2.2.1.1). Catalysed by transketolase: Sked_19940.
9) D-Fructose 6-phosphate <=> alpha-D-Glucose 6-phosphate. alpha-D-Glucose 6-phosphate <=> D-Fructose 6-phosphate (R13199, EC 5.3.1.9). Catalysed by glucose-6-phosphate isomerase: Sked_05060.
10) alpha-D-Glucose 6-phosphate <=> beta-D-Glucose 6-phosphate (R02739, EC 5.1.3.15, 5.3.1.9). Catalysed by glucose-6-phosphate 1-epimerase: Sked_22010; glucose-6-phosphate isomerase: Sked_05060.

[Phosphate acetyltransferase-acetate kinase pathway, acetyl-CoA => acetate (module M00579, complete in this genome)]
1) Acetyl-CoA <=> Acetyl phosphate. Acetyl-CoA + Orthophosphate <=> CoA + Acetyl phosphate (R00230, EC 2.3.1.8). Catalysed by phosphate acetyltransferase: Sked_28500.
2) Acetyl phosphate <=> Acetate. ATP + Acetate <=> ADP + Acetyl phosphate (R00315, EC 2.7.2.1). Catalysed by acetate kinase: Sked_28510.

[CAM (Crassulacean acid metabolism), dark (module M00168, complete in this genome)]
1) Phosphoenolpyruvate + CO2 <=> Oxaloacetate. Orthophosphate + Oxaloacetate <=> H2O + Phosphoenolpyruvate + CO2 (R00345, EC 4.1.1.31). Catalysed by phosphoenolpyruvate carboxylase: Sked_30020.
2) Oxaloacetate <=> (S)-Malate. (S)-Malate + NAD+ <=> Oxaloacetate + NADH + H+ (R00342, EC 1.1.1.37). Catalysed by malate dehydrogenase: Sked_28070.

[Reductive pentose phosphate cycle (Calvin cycle) (module M00165, partly present)]
1) CO2 + D-Ribulose 1,5-bisphosphate <=> 3-Phospho-D-glycerate. Reaction R00024. No gene is listed for this step.
2) 3-Phospho-D-glycerate <=> 3-Phospho-D-glyceroyl phosphate. ATP + 3-Phospho-D-glycerate <=> ADP + 3-Phospho-D-glyceroyl phosphate (R01512, EC 2.7.2.3). Catalysed by phosphoglycerate kinase: Sked_20020.
3) 3-Phospho-D-glyceroyl phosphate <=> D-Glyceraldehyde 3-phosphate. D-Glyceraldehyde 3-phosphate + Orthophosphate + NAD+ <=> 3-Phospho-D-glyceroyl phosphate + NADH + H+ (R01061, EC 1.2.1.12). Catalysed by glyceraldehyde 3-phosphate dehydrogenase (phosphorylating): Sked_20030.
4) D-Glyceraldehyde 3-phosphate <=> Glycerone phosphate (R01015, EC 5.3.1.1). Catalysed by triosephosphate isomerase (TIM): Sked_20010.
5) D-Glyceraldehyde 3-phosphate + Glycerone phosphate <=> D-Fructose 1,6-bisphosphate. D-Fructose 1,6-bisphosphate <=> Glycerone phosphate + D-Glyceraldehyde 3-phosphate (R01068, EC 4.1.2.13). Catalysed by fructose-bisphosphate aldolase, class II: Sked_01940, Sked_02960, Sked_35240.
6) D-Fructose 1,6-bisphosphate <=> D-Fructose 6-phosphate. Reaction R00762. No gene is listed for this step.
7) D-Fructose 6-phosphate + D-Glyceraldehyde 3-phosphate <=> D-Erythrose 4-phosphate + D-Xylulose 5-phosphate. Reaction R01067 (Sked_19940), as in step 8 of module M00004.
8) D-Erythrose 4-phosphate + Glycerone phosphate <=> Sedoheptulose 1,7-bisphosphate. Sedoheptulose 1,7-bisphosphate <=> Glycerone phosphate + D-Erythrose 4-phosphate (R01829, EC 4.1.2.13). Catalysed by fructose-bisphosphate aldolase, class II: Sked_01940, Sked_02960, Sked_35240.
9) From the product of step 7: D-Erythrose 4-phosphate + D-Fructose 6-phosphate <=> Sedoheptulose 7-phosphate + D-Glyceraldehyde 3-phosphate. Reaction R08575 (Sked_19950), as in step 7 of module M00004.
10) From the product of step 8: Sedoheptulose 1,7-bisphosphate <=> Sedoheptulose 7-phosphate. Reaction R01845. No gene is listed for this step.
11) Sedoheptulose 7-phosphate + D-Glyceraldehyde 3-phosphate <=> D-Ribose 5-phosphate + D-Xylulose 5-phosphate. Reaction R01641 (Sked_19940), as in step 6 of module M00004.
12) D-Ribose 5-phosphate <=> D-Ribulose 5-phosphate. Reaction R01056 (Sked_24510), as in step 5 of module M00004.
13) From the product of step 11: D-Xylulose 5-phosphate <=> D-Ribulose 5-phosphate. Reaction R01529 (Sked_18110), as in step 4 of module M00004.
14) D-Ribulose 5-phosphate <=> D-Ribulose 1,5-bisphosphate. Reaction R01523. No gene is listed for this step.

[Reductive citrate cycle (Arnon-Buchanan cycle) (module M00173, partly present)]
1) Acetyl-CoA <=> Pyruvate. Reaction R01196 or R10866. No gene is listed for this step.
2) Pyruvate <=> Phosphoenolpyruvate. Reaction R00199 or R00206. No gene is listed for this step.
3) Phosphoenolpyruvate <=> Oxaloacetate. Reaction R00345 (Sked_30020), as in step 1 of module M00168.
* Alternative to steps 2-3: Pyruvate <=> Oxaloacetate. ATP + Pyruvate + HCO3- <=> ADP + Orthophosphate + Oxaloacetate (R00344, EC 6.4.1.1). Catalysed by pyruvate carboxylase: Sked_18300.
4) Oxaloacetate <=> (S)-Malate. Reaction R00342 (Sked_28070), as in step 2 of module M00168.
5) (S)-Malate <=> Fumarate. (S)-Malate <=> Fumarate + H2O (R01082, EC 4.2.1.2). Catalysed by fumarate hydratase, class II: Sked_26470.
6) Fumarate <=> Succinate. Quinone + Succinate <=> Hydroquinone + Fumarate (R02164, EC 1.3.5.1). Catalysed by succinate dehydrogenase flavoprotein subunit: Sked_06460, Sked_25820; succinate dehydrogenase iron-sulfur subunit: Sked_25830; succinate dehydrogenase cytochrome b subunit: Sked_25800; succinate dehydrogenase membrane anchor subunit: Sked_25810.
7) Succinate <=> Succinyl-CoA. ATP + Succinate + CoA <=> ADP + Orthophosphate + Succinyl-CoA (R00405, EC 6.2.1.5). Catalysed by succinyl-CoA synthetase alpha subunit: Sked_28150; succinyl-CoA synthetase beta subunit: Sked_28160.
8) Succinyl-CoA <=> 2-Oxoglutarate. Reaction R01197. No gene is listed for this step.
9) 2-Oxoglutarate <=> Isocitrate. Isocitrate + NADP+ <=> 2-Oxoglutarate + CO2 + NADPH + H+ (R00267, EC 1.1.1.42). Catalysed by isocitrate dehydrogenase: Sked_37720.
10) Isocitrate <=> cis-Aconitate. Isocitrate <=> cis-Aconitate + H2O (R01900, EC 4.2.1.3). Catalysed by aconitate hydratase: Sked_16250.
11) cis-Aconitate <=> Citrate. Citrate <=> cis-Aconitate + H2O (R01325, EC 4.2.1.3). Catalysed by aconitate hydratase: Sked_16250.
12) Citrate <=> (3S)-Citryl-CoA. Reaction R01322. No gene is listed for this step.
13) (3S)-Citryl-CoA <=> Oxaloacetate + Acetyl-CoA. Reaction R00354. No gene is listed for this step.

[F420 biosynthesis, archaea (module M00378, partly present)]
1) 5-Amino-6-(1-D-ribitylamino)uracil <=> 5-Amino-5-(4-hydroxybenzyl)-6-(D-ribitylimino)-5,6-dihydrouracil. 5-Amino-6-(1-D-ribitylamino)uracil + L-Tyrosine + S-Adenosyl-L-methionine <=> 5-Amino-5-(4-hydroxybenzyl)-6-(D-ribitylimino)-5,6-dihydrouracil + Iminoglycine + L-Methionine + 5'-Deoxyadenosine (R12161, EC 2.5.1.147). Catalysed by FO synthase: Sked_13970.
2) 5-Amino-5-(4-hydroxybenzyl)-6-(D-ribitylimino)-5,6-dihydrouracil <=> 7,8-Didemethyl-8-hydroxy-5-deazariboflavin. 5-Amino-5-(4-hydroxybenzyl)-6-(D-ribitylimino)-5,6-dihydrouracil + S-Adenosyl-L-methionine <=> 7,8-Didemethyl-8-hydroxy-5-deazariboflavin + Ammonia + L-Methionine + 5'-Deoxyadenosine (R12162, EC 4.3.1.32). Catalysed by FO synthase: Sked_13970.
3) New starting compound: (2S)-2-Phospholactate <=> (2S)-Lactyl-2-diphospho-5'-guanosine. (2S)-2-Phospholactate + GTP <=> (2S)-Lactyl-2-diphospho-5'-guanosine + Diphosphate (R09397, EC 2.7.7.68). Catalysed by 2-phospho-L-lactate/phosphoenolpyruvate guanylyltransferase: Sked_24100.
4) (2S)-Lactyl-2-diphospho-5'-guanosine + 7,8-Didemethyl-8-hydroxy-5-deazariboflavin <=> Coenzyme F420-0. 7,8-Didemethyl-8-hydroxy-5-deazariboflavin + (2S)-Lactyl-2-diphospho-5'-guanosine <=> Coenzyme F420-0 + GMP (R09398, EC 2.7.8.28). Catalysed by LPPG:FO 2-phospho-L-lactate transferase: Sked_24050.
5) Coenzyme F420-0 <=> Coenzyme F420-1. Coenzyme F420-0 + GTP + L-Glutamate <=> Coenzyme F420-1 + GDP + Orthophosphate (R09399, EC 6.3.2.31). Catalysed by coenzyme F420-0:L-glutamate ligase / coenzyme F420-1:gamma-L-glutamate ligase: Sked_24110.
6) Coenzyme F420-1 <=> Coenzyme F420. Coenzyme F420-1 + GTP + L-Glutamate <=> Coenzyme F420 + GDP + Orthophosphate (R09400, EC 6.3.2.34). Catalysed by coenzyme F420-0:L-glutamate ligase / coenzyme F420-1:gamma-L-glutamate ligase: Sked_24110.

[Methylcitrate cycle (module M00982, partly present)]
1) Oxaloacetate + Propanoyl-CoA <=> 2-Methylcitrate. Reaction R00931. No gene is listed for this step.
2) 2-Methylcitrate <=> 2-Methyl-trans-aconitate. Reaction R11263. No gene is listed for this step.
3) 2-Methyl-trans-aconitate <=> (Z)-But-2-ene-1,2,3-tricarboxylate. Reaction R11264. No gene is listed for this step.
4) (Z)-But-2-ene-1,2,3-tricarboxylate <=> (2S,3R)-3-Hydroxybutane-1,2,3-tricarboxylate. (2S,3R)-3-Hydroxybutane-1,2,3-tricarboxylate <=> (Z)-But-2-ene-1,2,3-tricarboxylate + H2O (R04425, EC 4.2.1.99). Catalysed by aconitate hydratase A / 2-methylisocitrate dehydratase: Sked_16250.
5) (2S,3R)-3-Hydroxybutane-1,2,3-tricarboxylate <=> Succinate. Reaction R00409. No gene is listed for this step.
6) Succinate <=> Fumarate. Reaction R02164 (Sked_06460, Sked_25820, Sked_25830, Sked_25800, Sked_25810), as in step 6 of module M00173.
7) Fumarate <=> (S)-Malate. Reaction R01082 (Sked_26470), as in step 5 of module M00173.
8) (S)-Malate <=> Oxaloacetate. Reaction R00342 (Sked_28070), as in step 2 of module M00168. Alternatively: (S)-Malate + Quinone <=> Oxaloacetate + Hydroquinone (R00361, EC 1.1.5.4). Catalysed by malate dehydrogenase (quinone): Sked_13020.

[Semi-phosphorylative Entner-Doudoroff pathway, gluconate => glycerate-3P (module M00308, partly present)]
1) D-Gluconic acid <=> 2-Dehydro-3-deoxy-D-gluconate. Reaction R01538. No gene is listed for this step.
2) 2-Dehydro-3-deoxy-D-gluconate <=> 2-Dehydro-3-deoxy-6-phospho-D-gluconate. ATP + 2-Dehydro-3-deoxy-D-gluconate <=> ADP + 2-Dehydro-3-deoxy-6-phospho-D-gluconate (R01541, EC 2.7.1.45). Catalysed by 2-dehydro-3-deoxygluconokinase: Sked_27180.
3) 2-Dehydro-3-deoxy-6-phospho-D-gluconate <=> D-Glyceraldehyde 3-phosphate + Pyruvate (R05605, EC 4.1.2.14). Catalysed by 2-dehydro-3-deoxyphosphogluconate aldolase / (4S)-4-hydroxy-2-oxoglutarate aldolase: Sked_27190.
4) D-Glyceraldehyde 3-phosphate <=> 3-Phospho-D-glyceroyl phosphate. Reaction R01061 (Sked_20030), as in step 3 of module M00165.
5) 3-Phospho-D-glyceroyl phosphate <=> 3-Phospho-D-glycerate. Reaction R01512 (Sked_20020), as in step 2 of module M00165.

[Further reactions]
* Acetyl-CoA <=> Malonyl-CoA. ATP + Acetyl-CoA + HCO3- <=> ADP + Orthophosphate + Malonyl-CoA (R00742, EC 6.4.1.2). Catalysed by acetyl-CoA/propionyl-CoA/long-chain acyl-CoA carboxylase, biotin carboxylase, biotin carboxyl carrier protein: Sked_25500.
* Propanoyl-CoA <=> (S)-Methylmalonyl-CoA. ATP + Propanoyl-CoA + HCO3- <=> ADP + Orthophosphate + (S)-Methylmalonyl-CoA (R01859, EC 6.4.1.3). Catalysed by propionyl-CoA carboxylase beta subunit: Sked_25440; acetyl-CoA/propionyl-CoA/long-chain acyl-CoA carboxylase, biotin carboxylase, biotin carboxyl carrier protein: Sked_25500.
* Acetoacetyl-CoA <=> Acetyl-CoA. 2 Acetyl-CoA <=> CoA + Acetoacetyl-CoA (R00238, EC 2.3.1.16, 2.3.1.9). Catalysed by acetyl-CoA C-acetyltransferase: Sked_34950; acetyl-CoA acyltransferase: Sked_16370.
* Catechol <=> 2-Hydroxymuconate semialdehyde. Catechol + Oxygen <=> 2-Hydroxymuconate semialdehyde (R00816, EC 1.13.11.2). Catalysed by catechol 2,3-dioxygenase: Sked_03820.
* Acetaldehyde <=> Acetyl-CoA. Acetaldehyde + CoA + NAD+ <=> Acetyl-CoA + NADH + H+ (R00228, EC 1.2.1.10). Catalysed by acetaldehyde dehydrogenase / alcohol dehydrogenase: Sked_09620.
* 4-Methylcatechol <=> 2-Hydroxy-5-methyl-cis,cis-muconic semialdehyde. 4-Methylcatechol + Oxygen <=> 2-Hydroxy-5-methyl-cis,cis-muconic semialdehyde (R05295, EC 1.13.11.2). Catalysed by catechol 2,3-dioxygenase: Sked_03820.
* Oxaloacetate + Acetyl-CoA <=> Citrate. Citrate + CoA <=> Acetyl-CoA + H2O + Oxaloacetate (R00351, EC 2.3.3.1). Catalysed by citrate synthase: Sked_25990.
* Isocitrate <=> Oxalosuccinate. Isocitrate + NADP+ <=> Oxalosuccinate + NADPH + H+ (R01899, EC 1.1.1.42). Catalysed by isocitrate dehydrogenase: Sked_37720.
* Oxalosuccinate <=> 2-Oxoglutarate. Oxalosuccinate <=> 2-Oxoglutarate + CO2 (R00268, EC 1.1.1.42). Catalysed by isocitrate dehydrogenase: Sked_37720.
* 2-Oxoglutarate <=> L-Glutamate. L-Glutamate + NADP+ + H2O <=> 2-Oxoglutarate + Ammonia + NADPH + H+ (R00248, EC 1.4.1.13, 1.4.1.3, 1.4.1.4). Catalysed by glutamate dehydrogenase (NAD(P)+): Sked_08360; glutamate dehydrogenase (NADP+): Sked_34200; glutamate synthase (NADPH) large chain: Sked_20710; glutamate synthase (NADPH) small chain: Sked_20700.
* 5-Oxopentanoate <=> Glutarate. 5-Oxopentanoate + NAD+ + H2O <=> Glutarate + NADH + H+ (R02401, EC 1.2.1.20). Catalysed by succinate-semialdehyde dehydrogenase / glutarate-semialdehyde dehydrogenase: Sked_23320, Sked_28560.
* Glycine <=> L-Serine. 5,10-Methylenetetrahydrofolate + Glycine + H2O <=> Tetrahydrofolate + L-Serine (R00945, EC 2.1.2.1). Catalysed by glycine hydroxymethyltransferase: Sked_27940.
* D-Glycerate <=> 2-Phospho-D-glycerate. D-Glycerate + ATP <=> 2-Phospho-D-glycerate + ADP (R08572, EC 2.7.1.165). Catalysed by glycerate 2-kinase: Sked_15590, Sked_26280.
* 2-Phospho-D-glycerate <=> Phosphoenolpyruvate. 2-Phospho-D-glycerate <=> Phosphoenolpyruvate + H2O (R00658, EC 4.2.1.11). Catalysed by enolase 1/2/3: Sked_07850.
* trans-Cinnamate <=> cis-3-(3-Carboxyethenyl)-3,5-cyclohexadiene-1,2-diol. trans-Cinnamate + Oxygen + NADH + H+ <=> cis-3-(3-Carboxyethenyl)-3,5-cyclohexadiene-1,2-diol + NAD+ (R06783, EC 1.14.12.19). Catalysed by 3-phenylpropionate/trans-cinnamate dioxygenase ferredoxin reductase component: Sked_28100; 3-phenylpropionate/trans-cinnamate dioxygenase ferredoxin component: Sked_21930.
* 3-Oxoadipyl-CoA <=> Succinyl-CoA. Succinyl-CoA + Acetyl-CoA <=> CoA + 3-Oxoadipyl-CoA (R00829, EC 2.3.1.16). Catalysed by acetyl-CoA acyltransferase: Sked_16370.
* 5,10-Methylenetetrahydromethanopterin <=> 5-Methyl-5,6,7,8-tetrahydromethanopterin. 5,10-Methylenetetrahydromethanopterin + Reduced coenzyme F420 <=> 5-Methyl-5,6,7,8-tetrahydromethanopterin + Coenzyme F420 (R04464, EC 1.5.98.2). Catalysed by 5,10-methylenetetrahydromethanopterin reductase: Sked_00690.
* Acetate <=> Acetyl-CoA. ATP + Acetate + CoA <=> AMP + Diphosphate + Acetyl-CoA (R00235, EC 6.2.1.1). Catalysed by acetyl-CoA synthetase: Sked_19340, Sked_33450.
* 10-Formyltetrahydrofolate <=> 5,10-Methenyltetrahydrofolate. 5,10-Methenyltetrahydrofolate + H2O <=> 10-Formyltetrahydrofolate + H+ (R01655, EC 3.5.4.9). Catalysed by methylenetetrahydrofolate dehydrogenase (NADP+) / methenyltetrahydrofolate cyclohydrolase: Sked_27930.
* 5,10-Methenyltetrahydrofolate <=> 5,10-Methylenetetrahydrofolate. 5,10-Methylenetetrahydrofolate + NADP+ <=> 5,10-Methenyltetrahydrofolate + NADPH (R01220, EC 1.5.1.5). Catalysed by methylenetetrahydrofolate dehydrogenase (NADP+) / methenyltetrahydrofolate cyclohydrolase: Sked_27930.
* 5,10-Methylenetetrahydrofolate <=> 5-Methyltetrahydrofolate. 5-Methyltetrahydrofolate + NAD+ <=> 5,10-Methylenetetrahydrofolate + NADH + H+ (R07168, EC 1.5.1.54). Catalysed by methylenetetrahydrofolate reductase (NADH): Sked_00590.
* (2R)-3-Sulfolactate <=> 3-Sulfopyruvate. (2R)-3-Sulfolactate + NAD+ <=> 3-Sulfopyruvate + NADH + H+ (R07136, EC 1.1.1.37). Catalysed by malate dehydrogenase: Sked_28070.
* L-Aspartate <=> 4-Phospho-L-aspartate. ATP + L-Aspartate <=> ADP + 4-Phospho-L-aspartate (R00480, EC 2.7.2.4). Catalysed by aspartate kinase: Sked_04740.
* 4-Phospho-L-aspartate <=> L-Aspartate 4-semialdehyde. L-Aspartate 4-semialdehyde + Orthophosphate + NADP+ <=> 4-Phospho-L-aspartate + NADPH + H+ (R02291, EC 1.2.1.11). Catalysed by aspartate-semialdehyde dehydrogenase: Sked_04750.
* L-Ribulose 5-phosphate <=> D-Xylulose 5-phosphate (R05850, EC 5.1.3.4). Catalysed by L-ribulose-5-phosphate 4-epimerase: Sked_06100, Sked_06950.
* D-Galacturonate <=> D-Tagaturonate (R01983, EC 5.3.1.12). Catalysed by glucuronate isomerase: Sked_05310.
* D-Fructose 6-phosphate <=> D-Fructose 1,6-bisphosphate. ATP + D-Fructose 6-phosphate <=> ADP + D-Fructose 1,6-bisphosphate (R00756, EC 2.7.1.11). Catalysed by ATP-dependent phosphofructokinase / diphosphate-dependent phosphofructokinase: Sked_20200.
* Nitrite <=> Ammonia. Ammonia + 3 NAD+ + 2 H2O <=> Nitrite + 3 NADH + 3 H+ (R00787, EC 1.7.1.15). Catalysed by nitrite reductase (NADH) large subunit: Sked_00860, Sked_32860; nitrite reductase (NADH) small subunit: Sked_00870, Sked_32850.
* Thiosulfate <=> Tetrathionate. 2 Thiosulfate + Decylubiquinone <=> Tetrathionate + Decylubiquinol (R07177, EC 1.8.5.2). Catalysed by thiosulfate dehydrogenase (quinone) large subunit: Sked_10640.
* Acetaldehyde <=> Acetate. Acetaldehyde + NADP+ + H2O <=> Acetate + NADPH + H+ (R00711, EC 1.2.1.-). Catalysed by aldehyde dehydrogenase: Sked_13410.
* Pyruvate <=> Phosphoenolpyruvate. ATP + Pyruvate <=> ADP + Phosphoenolpyruvate (R00200, EC 2.7.1.40). Catalysed by pyruvate kinase: Sked_20690.
* Phosphoenolpyruvate <=> Enolpyruvoyl-2-diphospho-5'-guanosine. Phosphoenolpyruvate + GTP <=> Enolpyruvoyl-2-diphospho-5'-guanosine + Diphosphate (R12646, EC 2.7.7.105). Catalysed by 2-phospho-L-lactate/phosphoenolpyruvate guanylyltransferase: Sked_24100.
* Enolpyruvoyl-2-diphospho-5'-guanosine + 7,8-Didemethyl-8-hydroxy-5-deazariboflavin <=> Dehydro coenzyme F420-0. Enolpyruvoyl-2-diphospho-5'-guanosine + 7,8-Didemethyl-8-hydroxy-5-deazariboflavin <=> GMP + Dehydro coenzyme F420-0 (R12648, EC 2.7.8.28). Catalysed by LPPG:FO 2-phospho-L-lactate transferase: Sked_24050.
* Pyruvate <=> Acetyl-CoA. Pyruvate + CoA + NAD+ <=> Acetyl-CoA + CO2 + NADH + H+ (R00209, EC 1.2.1.104). Catalysed by pyruvate dehydrogenase E1 component subunit alpha: Sked_18830; pyruvate dehydrogenase E1 component subunit beta: Sked_18840; pyruvate dehydrogenase E1 component: Sked_14140; dihydrolipoyl dehydrogenase: Sked_15470; pyruvate dehydrogenase E2 component (dihydrolipoyllysine-residue acetyltransferase): Sked_15460, Sked_18850.
* Pyruvate <=> Acetyl-CoA. Acetyl-CoA + Formate <=> CoA + Pyruvate (R00212, EC 2.3.1.54). Catalysed by formate C-acetyltransferase: Sked_16330.
* Succinate semialdehyde <=> Succinate. Succinate semialdehyde + NAD+ + H2O <=> Succinate + NADH + H+ (R00713, EC 1.2.1.16). Catalysed by succinate-semialdehyde dehydrogenase / glutarate-semialdehyde dehydrogenase: Sked_23320, Sked_28560.
* Succinate semialdehyde <=> Succinate. Succinate semialdehyde + NADP+ + H2O <=> Succinate + NADPH + H+ (R00714, EC 1.2.1.16, 1.2.1.79). Catalysed by succinate-semialdehyde dehydrogenase / glutarate-semialdehyde dehydrogenase: Sked_23320, Sked_28560.
* Oxaloacetate <=> Phosphoenolpyruvate. GTP + Oxaloacetate <=> GDP + Phosphoenolpyruvate + CO2 (R00431, EC 4.1.1.32). Catalysed by phosphoenolpyruvate carboxykinase (GTP): Sked_06760.
* Oxaloacetate <=> Phosphoenolpyruvate. ITP + Oxaloacetate <=> IDP + Phosphoenolpyruvate + CO2 (R00726, EC 4.1.1.32). Catalysed by phosphoenolpyruvate carboxykinase (GTP): Sked_06760.
